De Novo Triacylglycerol Biosynthesis TG(a-21:0/18:0/i-19:0) (SMP0106795, PW107836)

Organism: Rattus norvegicus
Category: Metabolic

Description:
A triglyceride (TG, triacylglycerol, TAG, or triacylglyceride) is an ester derived from glycerol and three fatty acids. Triglycerides are the main constituents of body fat in humans and other animals, as well as vegetable fat. They are also present in the blood to enable the bidirectional transference of adipose fat and blood glucose from the liver, and are a major component of human skin oils (Wikipedia). De novo biosynthesis of triglycerides is also known as the phosphatidic acid pathway, and it is mainly associated with the liver and adipose tissue. All membrane-localized enzymes are coloured dark green in the image. First, dihydroxyacetone phosphate (or glycerone phosphate) from glycolysis is used by the cytosolic enzyme glycerol-3-phosphate dehydrogenase [NAD(+)] to synthesize sn-glycerol 3-phosphate. Second, the mitochondrial outer membrane enzyme glycerol-3-phosphate acyltransferase esterifies an acyl-group to the sn-1 position of sn-glycerol 3-phosphate to form 1-acyl-sn-glycerol 3-phosphate (lysophosphatidic acid or LPA). The next three steps are localized to the endoplasmic reticulum membrane. The enzyme 1-acyl-sn-glycerol-3-phosphate acyltransferase converts LPA into phosphatidic acid (1,2-diacyl-sn-glycerol 3-phosphate) by esterifying an acyl-group to the sn-2 position of the glycerol backbone. Next, magnesium-dependent phosphatidate phosphatase catalyzes the conversion of phosphatidic acid into diacylglycerol. Last, the enzyme diacylglycerol O-acyltransferase synthesizes triacylglycerol from diacylglycerol and a fatty acyl-CoA.

Steps:
1. NADH + Dihydroxyacetone phosphate + Hydrogen Ion => NAD + Glycerol 3-phosphate; enzyme: Glycerol-3-phosphate dehydrogenase [NAD(+)], cytoplasmic (Gpd1l)
2. Anteisoheneicosanoyl-CoA + Glycerol 3-phosphate => Coenzyme A + LPA(a-21:0/0:0); enzyme: Glycerol-3-phosphate acyltransferase 2, mitochondrial (Gpat2)
3. Transport: LPA(a-21:0/0:0) [Mitochondrial Outer Membrane] => LPA(a-21:0/0:0) [Endoplasmic Reticulum Membrane]
4. Stearoyl-CoA + LPA(a-21:0/0:0) => Coenzyme A + PA(a-21:0/18:0); enzyme: 1-acylglycerol-3-phosphate O-acyltransferase 1
5. Water + PA(a-21:0/18:0) => DG(a-21:0/18:0/0:0) + Phosphate; enzyme: Lipin 2
6. DG(a-21:0/18:0/0:0) + Isononadecanoyl-CoA => Coenzyme A + TG(a-21:0/18:0/i-19:0); enzyme: Diacylglycerol O-acyltransferase (Dgat1)

Linked pathways:
Glycolysis via Dihydroxyacetone phosphate

Proteins:
Glycerol-3-phosphate dehydrogenase [NAD(+)] (Gpd1l, D3ZAP9); Glycerol-3-phosphate acyltransferase 2, mitochondrial (Gpat2, D3ZI76); 1-acylglycerol-3-phosphate O-acyltransferase 1; Lipin 2; Diacylglycerol O-acyltransferase 1 (Dgat1, Q9ERM3)

Metabolites:
Anteisoheneicosanoyl-CoA; Coenzyme A; DG(a-21:0/18:0/0:0); Dihydroxyacetone phosphate; Glycerol 3-phosphate; Hydrogen Ion; Isononadecanoyl-CoA; LPA(a-21:0/0:0); NAD; NADH; PA(a-21:0/18:0); Phosphate; Stearoyl-CoA; TG(a-21:0/18:0/i-19:0); Water